Organism: Saccharomyces cerevisiae
Category: Metabolite Pathway / Metabolic

Description
The biosynthesis of cardiolipin (CL) begins in the endoplasmic reticulum. Glycerone phosphate interacts with an NADPH resulting in the release of NADP and glycerol 3-phosphate. Glycerol 3-phosphate reacts with glycerol-3-phosphate O-acyltransferase resulting in the release of 1-acyl-sn-glycerol 3-phosphate (lysophosphatidic acid or LysoPA). The resulting compound reacts with an acyl-CoA via lysophosphatidate acyltransferase, resulting in the release of a phosphatidic acid (PA or 1,2-diacyl-sn-glycerol 3-phosphate). Phosphatidic acid is transported to the mitochondrial outer membrane. Once in, it gets transported into the mitochondrial inner membrane. The phosphatidic acid reacts with cytidine triphosphate through a phosphatidate cytidyltransferase resulting in the release of a CDP-diacylglycerol (CDP-DG). The resulting compound reacts with a glycerol 3-phosphate through a CDP-diacylglycerol-glycerol-3-phosphate 3-phosphatidyltransferase resulting in the release of cytidine monophosphate and phosphatidylglycerophosphate (PGP). PGP reacts with phosphatidylglycerophosphatase GEP4 resulting in the release of phosphatidylglycerol (PG). PG reacts with a CDP-DG through a cardiolipin synthase resulting in the release of CL and cytidine monophosphate. Cardiolipin remodelling begins with the removal of an acyl chain to form 1-monolysocardiolipin (1-MLCL) via the lipase Cld1p. This is followed by the enzyme Taz1p transferring an acyl chain from a phospholipid (e.g. phosphatidylcholine) to reform cardiolipin.

Reactions and transport
1. Hydrogen Ion + Glycerone phosphate + NADPH => NADP + Glycerol 3-phosphate
2. (2E)-Hexadecenoyl-CoA + Glycerol 3-phosphate => Coenzyme A + 1-palmitoylglycerol 3-phosphate; catalysed by Glycerol-3-phosphate O-acyltransferase (GPT2, SCT1)
3. Palmityl-CoA + 1-palmitoylglycerol 3-phosphate => Coenzyme A + PA(10:0/14:1(9Z)); catalysed by oleoyl-CoA: lysophosphatidate acyltransferase (LOA1, ALE1, TGL4, SLC1, TGL5)
4. Transport: PA(10:0/14:1(9Z)) [Endoplasmic Reticulum] => PA(10:0/14:1(9Z)) [Mitochondrial Outer Membrane]; transporter: ERMES COMPLEX (MMM1, MDM12, MDM10, MDM34)
5. Transport: PA(10:0/14:1(9Z)) [Mitochondrial Outer Membrane] => PA(10:0/14:1(9Z)) [Inner Membrane]; transporter: Ups1/Mdm35p heterodimer (UPS1, MDM35)
6. Cytidine triphosphate + PA(10:0/14:1(9Z)) + Hydrogen Ion => CDP-DG(10:0/14:1(9Z)) + Pyrophosphate; catalysed by Phosphatidate cytidylyltransferase (CDS1, TAM41); EC 2.7.7.41
7. CDP-DG(10:0/14:1(9Z)) + Glycerol 3-phosphate => Cytidine monophosphate + PGP(16:0/16:0) + Hydrogen Ion; catalysed by CDP-diacylglycerol--glycerol-3-phosphate 3-phosphatidyltransferase (PGS1); EC 2.7.8.5
8. Water + PGP(16:0/16:0) => PG(16:0/16:0) + Phosphate; catalysed by Phosphatidylglycerophosphatase GEP4, mitochondrial (GEP4); EC 3.1.3.27
9. PG(16:0/16:0) + CDP-DG(18:0/22:1(9Z)) => Cytidine monophosphate + CL(10:0/14:1(9Z)/18:0/22:1(9Z)) + Hydrogen Ion; catalysed by Cardiolipin synthase (CMP-forming) (CRD1); EC 2.7.8.41
10. CL(10:0/14:1(9Z)/18:0/22:1(9Z)) => CL(10:0/14:1(9Z)/18:0/22:1(9Z)) (the change is not specified)
11. CL(10:0/14:1(9Z)/18:0/22:1(9Z)) => 1-MLCL(0:0/10:0/14:1(9Z)/18:0); catalysed by lipase Cldp1 (CENPK1137D_3078)
12. 1-MLCL(0:0/10:0/14:1(9Z)/18:0) => 2-MLCL(10:0/14:1(9Z)/18:0/0:0)
13. 2-MLCL(10:0/14:1(9Z)/18:0/0:0) => 2-MLCL(10:0/14:1(9Z)/18:0/0:0) (the change is not specified)
14. 2-MLCL(10:0/14:1(9Z)/18:0/0:0) => CL(10:0/14:1(9Z)/18:0/22:1(9Z)); catalysed by transacylase Taz1p (CENPK1137D_1833)

Proteins
Glycerol-3-phosphate O-acyltransferase 2 (GPT2, P36148); Glycerol-3-phosphate O-acyltransferase 1 (SCT1, P32784); acyl-CoA:lyso-phospholipid acyltransferase (ALE1, Q08548); Probable 1-acyl-sn-glycerol-3-phosphate acyltransferase (SLC1, P33333); Lipase 4 (TGL4, P36165); Lysophosphatidic acid:oleoyl-CoA acyltransferase 1 (LOA1, Q06508); Lipase 5 (TGL5, Q12043); CDP-diacylglycerol--glycerol-3-phosphate 3-phosphatidyltransferase (PGS1, P25578); Phosphatidate cytidylyltransferase, mitochondrial (TAM41, P53230); Phosphatidylglycerophosphatase GEP4, mitochondrial (GEP4, P38812); Protein UPS1, mitochondrial (UPS1, Q05776); Mitochondrial distribution and morphology protein 34 (MDM34, P53083); Phosphatidate cytidylyltransferase (CDS1, P38221); Mitochondrial distribution and morphology protein 35 (MDM35, O60200); Maintenance of mitochondrial morphology protein 1 (MMM1, P41800); Mitochondrial distribution and morphology protein 10 (MDM10, P18409); Mitochondrial distribution and morphology protein 12 (MDM12, Q92328); Cardiolipin synthase (CMP-forming) (CRD1, Q07560); lipase Cldp1 (CENPK1137D_3078, N1P9W4); transacylase Taz1p (CENPK1137D_1833, N1NWI7)

Metabolites
(2E)-Hexadecenoyl-CoA; 1-MLCL(0:0/10:0/14:1(9Z)/18:0); 1-palmitoylglycerol 3-phosphate; 2-MLCL(10:0/14:1(9Z)/18:0/0:0); CDP-DG(10:0/14:1(9Z)); CDP-DG(18:0/22:1(9Z)); CL(10:0/14:1(9Z)/18:0/22:1(9Z)); Coenzyme A; Cytidine monophosphate; Cytidine triphosphate; Glycerol 3-phosphate; Glycerone phosphate; Hydrogen Ion; NADP; NADPH; PA(10:0/14:1(9Z)); PG(16:0/16:0); PGP(16:0/16:0); Palmityl-CoA; Phosphate; Pyrophosphate; Water

References
PMID 8196651, PMID 7961476, PMID 15210723, PMID 7476212, PMID 8789261, PMID 9169874, PMID 11544256, PMID 8196765, PMID 24374639, PMID 7608137, PMID 1332308, PMID 8972579, PMID 8203164

Pathway: Cardiolipin Biosynthesis CL(10:0/14:1(9Z)/18:0/22:1(9Z)) (SMP0003823, PW004621)